A KEGG organism pathway
Organism: Synechococcus elongatus PCC6301 (Prokaryotes > Bacteria > Cyanobacteriota > Synechococcus)
Derived from the reference map by orthology, which does not show that the pathway is active here.

## Genes
nth (syc1071_d): DNA-(apurinic or apyrimidinic site) lyase [K10773; EC 3.2.2.-, 4.2.99.18]
mutT (syc0856_c): mutator MutT protein [K03575; EC 3.2.2.31]
mpg (syc0860_c): N-methylpurine-DNA glycosirase [K03652; EC 3.2.2.21]
fpg (syc0230_c): formamidopyrimidine-DNA glycosylase [K10563; EC 3.2.2.23, 4.2.99.18]
syc1567_d: DNA polymerase bacteriophage-type [K21929; EC 3.2.2.27]
xthA (syc1503_d): exodeoxyribonuclease III [K01142; EC 3.1.11.2]
polA (syc1317_d): DNA polymerase I [K02335; EC 2.7.7.7]
recJ (syc1003_d): single-stranded DNA-specific exonuclease [K07462; EC 3.1.-.-]
recJ (syc2209_c): single-stranded DNA-specific exonuclease [K07462; EC 3.1.-.-]
lig (syc1236_d): DNA ligase [K01972; EC 6.5.1.2]

Name of this pathway: Base excision repair - Synechococcus elongatus PCC6301
KEGG pathway syc03410
Class: Genetic Information Processing > Replication and repair

Base excision repair (BER) is the predominant DNA damage repair pathway for the processing of small base lesions, derived from oxidation and alkylation damages. BER is normally defined as DNA repair initiated by lesion-specific DNA glycosylases and completed by either of the two sub-pathways: short-patch BER where only one nucleotide is replaced and long-patch BER where 2-13 nucleotides are replaced. Each sub-pathway of BER relies on the formation of protein complexes that assemble at the site of the DNA lesion and facilitate repair in a coordinated fashion. This process of complex formation appears to provide an increase in specificity and efficiency to the BER pathway, thereby facilitating the maintenance of genome integrity by preventing the accumulation of highly toxic repair intermediates.
